1380768.3 (emmamglass/PATHGENN): Exchange and demand reactions
Organism: Campylobacter jejuni subsp. jejuni 00-2538
52 reactions.

Boundary reactions, extracellular, both ways: Deoxyuridine; Guanosine; Deoxyadenosine; Citrulline; N2; PAN; Mn2+; L-Phenylalanine; Tetrathionate; L-Tyrosine; Folate; BIOT; L-Leucine; Nicotinamide; Thiamin; L-Cysteine; Co2+; Ca2+; Phosphate; L-Valine; D-Fructose; K+; Pyridoxol; L-Alanine; Fe2+; Citrate; Oxaloacetate; Cl-; L-Methionine; Mg; L-Tryptophan; L-Histidine; Riboflavin; L-Asparagine; Na+; L-Proline; Adenosine; H2O; H+; Sulfite; methymenaquinol 7; L-Arginine; L-Aspartate; L-Glutamine; L-Glutamate; Glycine; L-Isoleucine; L-Lysine; L-Serine; L-Threonine; D-Glucose.
Boundary reactions, cytosol, leaves the system: Biomass.